One subsystem of AGORA2 Streptococcus agalactiae CCUG 49086, a genome-scale metabolic model of Streptococcus agalactiae CCUG 49086, version 2.01: 16 reactions and 12 genes.

1. S-Adenosyl-L-methionine:zymosterol C-methyltransferase
   S-Adenosyl-L-methionine + zymosterol <=> S-Adenosyl-L-homocysteine + Fecosterol + H+  (cytosol)
   Genes: SAG0078_RS111935 or QOR44_RS06450

2. S-Adenosyl-L-methionine: Cycloartenol Methyltransferase
   S-Adenosyl-L-methionine + Cycloartenol <=> 24-Methylenecycloartanol + S-Adenosyl-L-homocysteine + H+  (cytosol)
   Genes: QOR44_RS06450 or SAG0078_RS111935

3. S-Adenosyl-L-methionine:5,7,4-trihydroxyflavone 4-O-methyltransferase
   S-Adenosyl-L-methionine + Apigenin <=> Acacetin + S-Adenosyl-L-homocysteine + H+  (cytosol)
   Genes: WP_000244923.1 or SAG0078_RS113950

4. hydroxycinnamoyl-CoA:anthocyanidin 3,5-diglucoside 5-O-glucoside-6-O-hydroxycinnamoyltransferase
   Caffeoyl-CoA + Pelargonidin 3,5-di-beta-D-glucoside <=> CoA + H+ + Pelargonidin 3-glucoside 5-caffeoylglucoside  (cytosol)
   Genes: SAG0078_RS119845

5. hydroxycinnamoyl-CoA:anthocyanidin 3,5-diglucoside 5-O-glucoside-6-O-hydroxycinnamoyltransferase
   Caffeoyl-CoA + Delphinidin 3,5-diglucoside <=> CoA + Delphinidin 3-glucoside 5-caffoyl-glucoside + H+  (cytosol)
   Genes: SAG0078_RS119845

6. hydroxycinnamoyl-CoA:anthocyanidin 3,5-diglucoside 5-O-glucoside-6-O-hydroxycinnamoyltransferase
   4-coumaroyl-CoA(4-) + Pelargonidin 3,5-di-beta-D-glucoside <=> Pelargonidin 3-O-beta-D-glucoside 5-O-(6-coumaroyl-beta-D-glucoside) + CoA  (cytosol)
   Genes: SAG0078_RS119845

7. hydroxycinnamoyl-CoA:anthocyanidin 3,5-diglucoside 5-O-glucoside-6-O-hydroxycinnamoyltransferase
   4-coumaroyl-CoA(4-) + Delphinidin 3,5-diglucoside <=> Delphinidin 3-O-beta-D-glucoside 5-O-(6-coumaroyl-beta-D-glucoside) + CoA  (cytosol)
   Genes: SAG0078_RS119845

8. hydroxycinnamoyl-CoA:anthocyanidin 3,5-diglucoside 5-O-glucoside-6-O-hydroxycinnamoyltransferase
   Caffeoyl-CoA + Cyanin <=> Cyanidin 3-glucoside 5-caffeoylglucoside + CoA + H+  (cytosol)
   Genes: SAG0078_RS119845

9. hydroxycinnamoyl-CoA:anthocyanidin 3,5-diglucoside 5-O-glucoside-6-O-hydroxycinnamoyltransferase
   4-coumaroyl-CoA(4-) + Cyanin <=> Cyanidin 3-O-beta-D-glucoside 5-O-(6-coumaroyl-beta-D-glucoside) + CoA  (cytosol)
   Genes: SAG0078_RS119845

10. (R)-mandelate:NAD+ 2-oxidoreductase
   NAD+ + (R)-Mandelate <=> Benzoylformate + H+ + NADH  (cytosol)
   Genes: SAG0078_RS117225 or WP_000542446.1

11. (R)-(+)-Citronellal:NAD+ Oxidoreductase
   H2O + NAD+ + (R)-(+)-Citronellal <=> Citronellate + 2 H+ + NADH  (cytosol)
   Genes: SAG0078_RS117225 or WP_000542446.1

12. (S)-(-)-Citronellal:NAD+ Oxidoreductase
   H2O + NAD+ + (S)-3,7-Dimethyloct-6-enal <=> Citronellate + 2 H+ + NADH  (cytosol)
   Genes: SAG0078_RS117225 or WP_000542446.1

13. thiomorpholine-3-carboxylate:NADP+ 5,6-oxidoreductase
   NADP+ + Thiomorpholine 3-carboxylate <=> 3,4-Dehydrothiomorpholine-3-carboxylate + H+ + NADPH  (cytosol)
   Genes: WP_000673647.1 or QOR44_RS05405

14. thiomorpholine-3-carboxylate:NAD+ 5,6-oxidoreductase
   NAD+ + Thiomorpholine 3-carboxylate <=> 3,4-Dehydrothiomorpholine-3-carboxylate + H+ + NADH  (cytosol)
   Genes: QOR44_RS05405 or WP_000673647.1

15. violaxanthin-neoxanthin isomerase (epoxide-opening)
   Violaxanthin <=> Neoxanthin  (cytosol)
   Genes: WP_000675286.1 or SAG0078_RS115955 or WP_000049277.1

16. violaxanthin-neoxanthin isomerase (epoxide-opening)
   9-cis-Neoxanthin <=> 9-cis-Violaxanthin  (cytosol)
   Genes: WP_000049277.1 or WP_000675286.1 or SAG0078_RS115955

Subsystem: Flavonoid, isoflavonoid, and polyphenol metabolism